Histidine Degradation in Shewanella pealeana ATCC 700345
Subsystem of Shewanella_pealeana_ATCC_700345_SEED_model (yw595/SEED), a genome-scale metabolic model of Shewanella pealeana ATCC 700345. It holds 4 reactions and 4 genes.

1. N-Formimino-L-glutamate formiminohydrolase, EC 3.5.3.8
   L-Glutamate + Formamide -> H2O + N-Formimino-L-glutamate  (cytosol)
   Genes: peg.3274

2. 4-imidazolone-5-propanoate amidohydrolase, EC 3.5.2.7
   H2O + 4-Imidazolone-5-propanoate -> N-Formimino-L-glutamate  (cytosol)
   Genes: peg.3622

3. 4,5-Dihydro-4-oxo-5-imidazolepropanoate hydro-lyase, EC 4.2.1.49
   4-Imidazolone-5-propanoate <-> H2O + Urocanate  (cytosol)
   Genes: peg.3620

4. L-Histidine ammonia-lyase, EC 4.3.1.3
   L-Histidine -> NH3 + Urocanate  (cytosol)
   Genes: peg.3619

Genes: peg.3274, peg.3622, peg.3620, peg.3619